Alternate Carbon and Nitrogen source, Dipeptide Metabolism in an organism or community that the file does not name
Subsystem of GCF_964247825.1 (pascalaldo/bigg_models_data), a genome-scale metabolic model of an organism or community that the file does not name. It holds 6 reactions and 1 gene.
The model file names no subsystems; reactions are grouped by the subsystem or pathway that their identifiers have in BiGG, VMH, KEGG or MetaCyc, so a group may be only a fragment of its pathway.

reaction | equation | compartment | EC | gene rule | PMID
BALAMDAH: Beta Alaninamide amidohydrolase | Beta Alaninamide + H2O -> Beta-Alanine + Ammonium | cytosol | - | CLOINNGCF_964247825_14840 | -
DALAALAD: Beta alanine L alanine dipeptidase | Beta alanylL alanine + H2O -> D-Alanine + L-Alanine | cytosol | - | CLOINNGCF_964247825_14840 | -
DALADALAD: Beta alanine beta alanine dipeptidase | Beta alanyl beta alanine + H2O -> 2 D-Alanine | cytosol | - | CLOINNGCF_964247825_14840 | -
DALAGLYD: Beta alanine L glycine dipeptidase | Beta alanylL glycine + H2O -> D-Alanine + Glycine | cytosol | - | CLOINNGCF_964247825_14840 | -
DALALEUD: Beta alanine L leucine dipeptidase | Beta alanylL leucine + H2O -> D-Alanine + L-Leucine | cytosol | - | CLOINNGCF_964247825_14840 | -
GLYGLYCNc: Hydrolysis of glycylycine for uptake | Glycylglycine + H2O -> 2 Glycine | cytosol | - | - | -